YK0002 (franciscozorrilla/melanie_screen_GEMs): Transport
Organism: an organism or community that the file does not name
116 reactions and 146 genes.
The model file names no subsystems; reactions are grouped by the subsystem or pathway that their identifiers have in BiGG, VMH, KEGG or MetaCyc, so a group may be only a fragment of its pathway.

1. 2  hydroxymethyl phenol transport inout via proton symport (2HXMPt6)
   H+ [extracellular space] + 2 Hydroxymethyl phenol [extracellular space] <-> H+ [cytosol] + 2 Hydroxymethyl phenol [cytosol]

2. 2 Phosphoglycolate transport inout via proton symport (2PGLYCt6)
   H+ [extracellular space] + 2-Phosphoglycolate [extracellular space] <-> 2-Phosphoglycolate [cytosol] + H+ [cytosol]

3. L arabinitol transport via passive diffusion (ABTt_1)
   L Arabinitol [extracellular space] <-> L Arabinitol [cytosol]

4. N-Acetyl-D-glucosamine transport via PEP:Pyr PTS (ACGApts)
   Phosphoenolpyruvate [cytosol] + N-Acetyl-D-glucosamine [extracellular space] -> N-Acetyl-D-glucosamine 6-phosphate [cytosol] + Pyruvate [cytosol]
   Genes: NZ_CP030105_1_682 and NZ_CP030105_1_683

5. L-alanine transport via ABC system (ALAabc)
   ATP [cytosol] + H2O [cytosol] + L-Alanine [extracellular space] -> ADP [cytosol] + L-Alanine [cytosol] + H+ [cytosol] + Phosphate [cytosol]
   Genes: NZ_CP030105_1_2395 or (NZ_CP030105_1_2107 and NZ_CP030105_1_2108) or (NZ_CP030105_1_2107 and NZ_CP030105_1_2108 and NZ_CP030105_1_2109 and NZ_CP030105_1_2110 and NZ_CP030105_1_2111)

6. L-arabinose transport via ABC system (ARBabc), EC 3.6.3.17
   ATP [cytosol] + H2O [cytosol] + L-Arabinose [extracellular space] -> ADP [cytosol] + L-Arabinose [cytosol] + H+ [cytosol] + Phosphate [cytosol]
   Genes: NZ_CP030105_1_2632

7. L-arabinose transport via proton symport (ARBt2r)
   L-Arabinose [extracellular space] + H+ [extracellular space] <-> L-Arabinose [cytosol] + H+ [cytosol]
   Genes: NZ_CP030105_1_379

8. Arbutin transport via PEPPyr PTS (ARBTpts)
   Phosphoenolpyruvate [cytosol] + Arbutin [extracellular space] -> Arbutin 6-phosphate [cytosol] + Pyruvate [cytosol]
   Genes: NZ_CP030105_1_2525 and NZ_CP030105_1_682 and NZ_CP030105_1_683

9. L-aspartate transport via ABC system (ASPabc), EC 3.6.3.21
   ATP [cytosol] + H2O [cytosol] + L-Aspartate [extracellular space] -> ADP [cytosol] + L-Aspartate [cytosol] + H+ [cytosol] + Phosphate [cytosol]
   Genes: NZ_CP030105_1_2293

10. Calcium efflux  via ABC system (CA2abc1), EC 3.6.3, 3.6.3.8
   ATP [cytosol] + Calcium [cytosol] + H2O [cytosol] -> ADP [cytosol] + H+ [cytosol] + Phosphate [cytosol] + Calcium [extracellular space]
   Genes: NZ_CP030105_1_151

11. Cadmium transport out via ABC system (CD2abc1), EC 3.6.3.46
   ATP [cytosol] + Cadmium [cytosol] + H2O [cytosol] -> ADP [cytosol] + H+ [cytosol] + Phosphate [cytosol] + Cadmium [extracellular space]
   Genes: NZ_CP030105_1_2386 or NZ_CP030105_1_2460

12. Cadminum transport out via antiport (CD2t4)
   Cadmium [cytosol] + H+ [extracellular space] + Potassium [extracellular space] -> H+ [cytosol] + Potassium [cytosol] + Cadmium [extracellular space]
   Genes: NZ_CP030105_1_2356

13. Cellobiose transport via PEP:Pyr PTS (CELLBpts_1)
   Phosphoenolpyruvate [cytosol] + Cellobiose [extracellular space] -> Pyruvate [periplasm] + 6pgg c [cytosol]
   Genes: NZ_CP030105_1_1939 or NZ_CP030105_1_50

14. Choline transport via ABC system (CHLabc)
   ATP [cytosol] + H2O [cytosol] + Choline [extracellular space] -> ADP [cytosol] + Choline [cytosol] + H+ [cytosol] + Phosphate [cytosol]
   Genes: NZ_CP030105_1_1933 or (NZ_CP030105_1_2988 and NZ_CP030105_1_2989) or (NZ_CP030105_1_980 and NZ_CP030105_1_981 and NZ_CP030105_1_982) or (NZ_CP030105_1_980 and NZ_CP030105_1_981 and NZ_CP030105_1_982 and NZ_CP030105_1_983)

15. Choline sulfate transport in via ABC system (CHOLSabc_1)
   ATP [cytosol] + H2O [cytosol] + Choline sulfate [extracellular space] -> ADP [cytosol] + H+ [cytosol] + Phosphate [cytosol] + Choline sulfate [cytosol]
   Genes: NZ_CP030105_1_980 and NZ_CP030105_1_981 and NZ_CP030105_1_982 and NZ_CP030105_1_983

16. Cobalt transport via ABC system (COabc)
   ATP [cytosol] + H2O [cytosol] + Co2+ [extracellular space] -> ADP [cytosol] + Co2+ [cytosol] + H+ [cytosol] + Phosphate [cytosol]
   Genes: NZ_CP030105_1_2752 or (NZ_CP030105_1_2794 and NZ_CP030105_1_2795) or (NZ_CP030105_1_2854 and NZ_CP030105_1_2855) or (NZ_CP030105_1_518 and NZ_CP030105_1_519 and NZ_CP030105_1_520)

17. COAt
   CoA [extracellular space] <-> CoA [cytosol]

18. L-carnitine transport via ABC system (CRNabc)
   ATP [cytosol] + H2O [cytosol] + L-Carnitine [extracellular space] -> ADP [cytosol] + L-Carnitine [cytosol] + H+ [cytosol] + Phosphate [cytosol]
   Genes: (NZ_CP030105_1_2988 and NZ_CP030105_1_2989) or (NZ_CP030105_1_980 and NZ_CP030105_1_981 and NZ_CP030105_1_982) or (NZ_CP030105_1_980 and NZ_CP030105_1_981 and NZ_CP030105_1_982 and NZ_CP030105_1_983)

19. Cytosine transport in via proton symport (CSNt2)
   Cytosine [extracellular space] + H+ [extracellular space] -> Cytosine [cytosol] + H+ [cytosol]
   Genes: NZ_CP030105_1_2423

20. D-alanine transport via proton symport (DALAt2r)
   D-Alanine [extracellular space] + H+ [extracellular space] <-> D-Alanine [cytosol] + H+ [cytosol]
   Genes: NZ_CP030105_1_1220 or NZ_CP030105_1_2395 or NZ_CP030105_1_2770

21. Dodecanoate transport via proton symport (DDCAt2pp)
   Dodecanoate (n-C12:0) [periplasm] + H+ [periplasm] -> Dodecanoate (n-C12:0) [cytosol] + H+ [cytosol]

22. Dextrin transport in via proton symport (DEXTRINt2)
   H+ [extracellular space] + Dextrin [extracellular space] -> H+ [cytosol] + Dextrin [cytosol]

23. Dipeptide transport via ABC system  cgly (DIPEPabc15)
   ATP [cytosol] + H2O [cytosol] + Cys-Gly [extracellular space] -> ADP [cytosol] + Cys-Gly [cytosol] + H+ [cytosol] + Phosphate [cytosol]
   Genes: NZ_CP030105_1_673 and NZ_CP030105_1_674 and NZ_CP030105_1_675 and NZ_CP030105_1_676

24. D-serine transport via proton symport (DSERt2)
   H+ [extracellular space] + D-Serine [extracellular space] <-> H+ [cytosol] + D-Serine [cytosol]
   Genes: NZ_CP030105_1_1220 or NZ_CP030105_1_2395 or NZ_CP030105_1_2770

25. Iron (II) transport via ABC system (FE2abc)
   ATP [cytosol] + H2O [cytosol] + Fe2+ [extracellular space] -> ADP [cytosol] + Fe2+ [cytosol] + H+ [cytosol] + Phosphate [cytosol]
   Genes: NZ_CP030105_1_2280 or NZ_CP030105_1_885 or (NZ_CP030105_1_1164 and NZ_CP030105_1_1165) or (NZ_CP030105_1_2209 and NZ_CP030105_1_2210)

26. Iron (III) transport via ABC system (FE3abc), EC 3.6.3.30
   ATP [cytosol] + H2O [cytosol] + Fe3+ [extracellular space] -> ADP [cytosol] + Fe3+ [cytosol] + H+ [cytosol] + Phosphate [cytosol]
   Genes: NZ_CP030105_1_2098

27. Iron  III  dicitrate transport via ABC system (FEDCabc)
   ATP [cytosol] + H2O [cytosol] + 2 Citrate [extracellular space] + Fe3+ [extracellular space] -> ADP [cytosol] + 2 Citrate [cytosol] + Fe3+ [cytosol] + H+ [cytosol] + Phosphate [cytosol]
   Genes: NZ_CP030105_1_2207

28. D-fructose transport via PEP:Pyr PTS (FRUpts)
   Phosphoenolpyruvate [cytosol] + D-Fructose [extracellular space] -> D-Fructose 1-phosphate [cytosol] + Pyruvate [cytosol]
   Genes: NZ_CP030105_1_1440 or NZ_CP030105_1_2312 or (NZ_CP030105_1_1440 and NZ_CP030105_1_682 and NZ_CP030105_1_683) or (NZ_CP030105_1_1649 and NZ_CP030105_1_682 and NZ_CP030105_1_683)

29. D galactose transport in via proton symport (GALt2)
   D-Galactose [extracellular space] + H+ [extracellular space] -> D-Galactose [cytosol] + H+ [cytosol]
   Genes: NZ_CP030105_1_2370 or NZ_CP030105_1_379

30. Galactitol transport via PEP:Pyr PTS (GALTpts)
   Phosphoenolpyruvate [cytosol] + Galactitol [extracellular space] -> Galactitol 1-phosphate [cytosol] + Pyruvate [cytosol]
   Genes: NZ_CP030105_1_2546 and NZ_CP030105_1_2547 and NZ_CP030105_1_2548

31. D-glucosamine transport via PEP:Pyr PTS (GAMpts)
   Phosphoenolpyruvate [cytosol] + D-Glucosamine [extracellular space] -> D-Glucosamine 6-phosphate [cytosol] + Pyruvate [cytosol]
   Genes: (NZ_CP030105_1_163 and NZ_CP030105_1_164 and NZ_CP030105_1_165) or (NZ_CP030105_1_2483 and NZ_CP030105_1_682 and NZ_CP030105_1_683)

32. Gamma butyrobetaine transport in via ABC system (GBBTNabc)
   ATP [cytosol] + H2O [cytosol] + Gamma-butyrobetaine [extracellular space] -> ADP [cytosol] + Gamma-butyrobetaine [cytosol] + H+ [cytosol] + Phosphate [cytosol]
   Genes: NZ_CP030105_1_980 and NZ_CP030105_1_981 and NZ_CP030105_1_982 and NZ_CP030105_1_983

33. D-glucose transport via ABC system (GLCabc), EC 3.6.3.17
   ATP [cytosol] + H2O [cytosol] + D-Glucose [extracellular space] -> ADP [cytosol] + D-Glucose [cytosol] + H+ [cytosol] + Phosphate [cytosol]
   Genes: NZ_CP030105_1_719

34. D gluconate transport via proton symport (GLCNt2ir)
   H+ [extracellular space] + D Gluconate [extracellular space] -> H+ [cytosol] + D Gluconate [cytosol]
   Genes: NZ_CP030105_1_663

35. D-gluconate transport via proton symport, reversible (GLCNt2r)
   D-Gluconate [extracellular space] + H+ [extracellular space] <-> D-Gluconate [cytosol] + H+ [cytosol]
   Genes: NZ_CP030105_1_663

36. D-glucose transport via PEP:Pyr PTS (GLCpts)
   Phosphoenolpyruvate [cytosol] + D-Glucose [extracellular space] -> D-Glucose 6-phosphate [cytosol] + Pyruvate [cytosol]
   Genes: NZ_CP030105_1_371 or (NZ_CP030105_1_682 and NZ_CP030105_1_683) or (NZ_CP030105_1_163 and NZ_CP030105_1_164 and NZ_CP030105_1_165)

37. L-glutamine transport via ABC system (GLNabc), EC 3.6.3.21
   ATP [cytosol] + H2O [cytosol] + L-Glutamine [extracellular space] -> ADP [cytosol] + L-Glutamine [cytosol] + H+ [cytosol] + Phosphate [cytosol]
   Genes: NZ_CP030105_1_1623 or (NZ_CP030105_1_2292 and NZ_CP030105_1_2293) or (NZ_CP030105_1_367 and NZ_CP030105_1_368 and NZ_CP030105_1_369 and NZ_CP030105_1_370)

38. L-glutamate transport via ABC system (GLUabc), EC 3.6.3.21
   ATP [cytosol] + H2O [cytosol] + L-Glutamate [extracellular space] -> ADP [cytosol] + L-Glutamate [cytosol] + H+ [cytosol] + Phosphate [cytosol]
   Genes: NZ_CP030105_1_2293 or (NZ_CP030105_1_1454 and NZ_CP030105_1_304)

39. L glutamate transport via proton symport  reversible (GLUt2r)
   L-Glutamate [extracellular space] + H+ [extracellular space] <-> L-Glutamate [cytosol] + H+ [cytosol]
   Genes: NZ_CP030105_1_1971

40. Na+/glutamate symport (GLUt4)
   L-Glutamate [extracellular space] + Sodium [extracellular space] -> L-Glutamate [cytosol] + Sodium [cytosol]
   Genes: NZ_CP030105_1_1971

41. Glycine transport via ABC system (GLYabcpp)
   ATP [cytosol] + H2O [cytosol] + Glycine [periplasm] -> ADP [cytosol] + Glycine [cytosol] + H+ [cytosol] + Phosphate [cytosol]
   Genes: NZ_CP030105_1_1717 or NZ_CP030105_1_279

42. Glycine betaine transport via ABC system (GLYBabc)
   ATP [cytosol] + H2O [cytosol] + Glycine betaine [extracellular space] -> ADP [cytosol] + Glycine betaine [cytosol] + H+ [cytosol] + Phosphate [cytosol]
   Genes: NZ_CP030105_1_1933 or (NZ_CP030105_1_1424 and NZ_CP030105_1_2243) or (NZ_CP030105_1_2988 and NZ_CP030105_1_2989) or (NZ_CP030105_1_980 and NZ_CP030105_1_981 and NZ_CP030105_1_982) or (NZ_CP030105_1_980 and NZ_CP030105_1_981 and NZ_CP030105_1_982 and NZ_CP030105_1_983)

43. Glycine betaine transport via proton symport, reversible (GLYBt2r)
   Glycine betaine [extracellular space] + H+ [extracellular space] <-> Glycine betaine [cytosol] + H+ [cytosol]

44. Sn-Glycerol 3-phosphate transport via ABC system (GLYC3Pabc), EC 3.6.3.20
   ATP [cytosol] + H2O [cytosol] + Glycerol 3-phosphate [extracellular space] -> ADP [cytosol] + Glycerol 3-phosphate [cytosol] + H+ [cytosol] + Phosphate [cytosol]
   Genes: NZ_CP030105_1_721 or (NZ_CP030105_1_2625 and NZ_CP030105_1_2632) or (NZ_CP030105_1_719 and NZ_CP030105_1_720) or (NZ_CP030105_1_720 and NZ_CP030105_1_721 and NZ_CP030105_1_723)

45. Glycerol transport via uniport (facilitated diffusion) (GLYCt1)
   Glycerol [extracellular space] -> Glycerol [cytosol]
   Genes: NZ_CP030105_1_2993

46. Hexadecanoate transport via proton symport (HDCAt2pp)
   H+ [periplasm] + Hexadecanoate (n-C16:0) [periplasm] -> H+ [cytosol] + Hexadecanoate (n-C16:0) [cytosol]

47. L-histidine transport via ABC system (HISabc), EC 3.6.3.21
   ATP [cytosol] + H2O [cytosol] + L-Histidine [extracellular space] -> ADP [cytosol] + H+ [cytosol] + L-Histidine [cytosol] + Phosphate [cytosol]
   Genes: NZ_CP030105_1_225

48. L histidine reversible transport via proton symport (HISt2r)
   H+ [extracellular space] + L-Histidine [extracellular space] <-> H+ [cytosol] + L-Histidine [cytosol]
   Genes: NZ_CP030105_1_700

49. Hydroquinone transport inout via proton symport (HQNt6)
   H+ [extracellular space] + Hydroquinone [extracellular space] <-> H+ [cytosol] + Hydroquinone [cytosol]

50. L-isoleucine transport via ABC system (ILEabc)
   ATP [cytosol] + H2O [cytosol] + L-Isoleucine [extracellular space] -> ADP [cytosol] + H+ [cytosol] + L-Isoleucine [cytosol] + Phosphate [cytosol]
   Genes: (NZ_CP030105_1_2107 and NZ_CP030105_1_2108) or (NZ_CP030105_1_2107 and NZ_CP030105_1_2108 and NZ_CP030105_1_2109 and NZ_CP030105_1_2110 and NZ_CP030105_1_2111)

51. L isoleucine reversible transport via proton symport (ILEt2r)
   H+ [extracellular space] + L-Isoleucine [extracellular space] <-> H+ [cytosol] + L-Isoleucine [cytosol]
   Genes: NZ_CP030105_1_1537 or NZ_CP030105_1_2271

52. Inositol transport in via ABC transport (INSTabc)
   ATP [cytosol] + H2O [cytosol] + Myo-Inositol [extracellular space] -> ADP [cytosol] + H+ [cytosol] + Myo-Inositol [cytosol] + Phosphate [cytosol]
   Genes: NZ_CP030105_1_1167

53. Inositol transport in via proton symport (INSTt2)
   H+ [extracellular space] + Myo-Inositol [extracellular space] <-> H+ [cytosol] + Myo-Inositol [cytosol]
   Genes: NZ_CP030105_1_2592

54. Potassium transport via uniport (facilitated diffusion) (Kt1)
   Potassium [extracellular space] -> Potassium [cytosol]
   Genes: NZ_CP030105_1_1139

55. Lactose transport via ABC system (import) (LCTSabc)
   ATP [cytosol] + H2O [cytosol] + Lactose [extracellular space] -> ADP [cytosol] + H+ [cytosol] + Lactose [cytosol] + Phosphate [cytosol]
   Genes: NZ_CP030105_1_2632

56. L-leucine transport via ABC system (LEUabc)
   ATP [cytosol] + H2O [cytosol] + L-Leucine [extracellular space] -> ADP [cytosol] + H+ [cytosol] + L-Leucine [cytosol] + Phosphate [cytosol]
   Genes: (NZ_CP030105_1_2107 and NZ_CP030105_1_2108) or (NZ_CP030105_1_2107 and NZ_CP030105_1_2108 and NZ_CP030105_1_2109 and NZ_CP030105_1_2110 and NZ_CP030105_1_2111)

57. L leucine reversible transport via proton symport (LEUt2r)
   H+ [extracellular space] + L-Leucine [extracellular space] <-> H+ [cytosol] + L-Leucine [cytosol]
   Genes: NZ_CP030105_1_1537 or NZ_CP030105_1_2271

58. Maltose transport via ABC system (MALTabc), EC 3.6.3.19
   ATP [cytosol] + H2O [cytosol] + Maltose [extracellular space] -> ADP [cytosol] + H+ [cytosol] + Maltose [cytosol] + Phosphate [cytosol]
   Genes: NZ_CP030105_1_719 or (NZ_CP030105_1_2625 and NZ_CP030105_1_2632) or (NZ_CP030105_1_2632 and NZ_CP030105_1_2633) or (NZ_CP030105_1_2818 and NZ_CP030105_1_2819 and NZ_CP030105_1_2820)

59. MALTHPabc
   ATP [cytosol] + H2O [cytosol] + Maltoheptaose [extracellular space] -> ADP [cytosol] + H+ [cytosol] + Maltoheptaose [cytosol] + Phosphate [cytosol]
   Genes: NZ_CP030105_1_719

60. Maltohexaose transport via ABC system (MALTHXabc)
   ATP [cytosol] + H2O [cytosol] + Maltohexaose [extracellular space] -> ADP [cytosol] + H+ [cytosol] + Maltohexaose [cytosol] + Phosphate [cytosol]
   Genes: NZ_CP030105_1_719

61. Maltose transport via PEP:Pyr PTS (MALTpts)
   Phosphoenolpyruvate [cytosol] + Maltose [extracellular space] -> Maltose 6'-phosphate [cytosol] + Pyruvate [cytosol]
   Genes: NZ_CP030105_1_682 and NZ_CP030105_1_683

62. Maltotriose transport via ABC system (MALTTRabc), EC 3.6.3
   ATP [cytosol] + H2O [cytosol] + Maltotriose [extracellular space] -> ADP [cytosol] + H+ [cytosol] + Maltotriose [cytosol] + Phosphate [cytosol]
   Genes: NZ_CP030105_1_719

63. D-mannose transport via PEP:Pyr PTS (MANpts)
   Phosphoenolpyruvate [cytosol] + D-Mannose [extracellular space] -> D-Mannose 6-phosphate [cytosol] + Pyruvate [cytosol]
   Genes: NZ_CP030105_1_2313 or (NZ_CP030105_1_163 and NZ_CP030105_1_164 and NZ_CP030105_1_165) or (NZ_CP030105_1_2311 and NZ_CP030105_1_682 and NZ_CP030105_1_683)

64. L-methionine transport via ABC system (METabc)
   ATP [cytosol] + H2O [cytosol] + L-Methionine [extracellular space] -> ADP [cytosol] + H+ [cytosol] + L-Methionine [cytosol] + Phosphate [cytosol]
   Genes: NZ_CP030105_1_225 or (NZ_CP030105_1_1160 and NZ_CP030105_1_1161) or (NZ_CP030105_1_1662 and NZ_CP030105_1_1663 and NZ_CP030105_1_1664)

65. L methionine S oxide transport via ABC system (METSabc)
   ATP [cytosol] + H2O [cytosol] + L Methionine S oxide [extracellular space] -> ADP [cytosol] + H+ [cytosol] + Phosphate [cytosol] + L Methionine S oxide [cytosol]
   Genes: NZ_CP030105_1_225 or (NZ_CP030105_1_1662 and NZ_CP030105_1_1663 and NZ_CP030105_1_1664)

66. L methionine R oxide transport via ABC system (METSRabc)
   ATP [cytosol] + H2O [cytosol] + L methionine R oxide [extracellular space] -> ADP [cytosol] + H+ [cytosol] + Phosphate [cytosol] + L methionine R oxide [cytosol]
   Genes: NZ_CP030105_1_225 or (NZ_CP030105_1_1662 and NZ_CP030105_1_1663 and NZ_CP030105_1_1664)

67. Magnesium transport via ABC system (MG2abc), EC 3.6.3.2
   ATP [cytosol] + H2O [cytosol] + Magnesium [extracellular space] -> ADP [cytosol] + H+ [cytosol] + Magnesium [cytosol] + Phosphate [cytosol]
   Genes: NZ_CP030105_1_1533

68. Manganese transport via ABC system (MNabc), EC 3.6.3.35
   ATP [cytosol] + H2O [cytosol] + Mn2+ [extracellular space] -> ADP [cytosol] + H+ [cytosol] + Mn2+ [cytosol] + Phosphate [cytosol]
   Genes: NZ_CP030105_1_1332 or NZ_CP030105_1_72 or (NZ_CP030105_1_2139 and NZ_CP030105_1_537) or (NZ_CP030105_1_538 and NZ_CP030105_1_539)

69. Mannitol transport via PEP:Pyr PTS (MNLpts)
   Phosphoenolpyruvate [cytosol] + D-Mannitol [extracellular space] -> D-Mannitol 1-phosphate [cytosol] + Pyruvate [cytosol]
   Genes: NZ_CP030105_1_2866 or NZ_CP030105_1_2868 or (NZ_CP030105_1_2866 and NZ_CP030105_1_682 and NZ_CP030105_1_683)

70. Manganese transport in via proton symport (MNt2)
   H+ [extracellular space] + Mn2+ [extracellular space] -> H+ [cytosol] + Mn2+ [cytosol]
   Genes: NZ_CP030105_1_2902

71. Molybdate transport via ABC system (MOBDabc), EC 3.6.3.29
   ATP [cytosol] + H2O [cytosol] + Molybdate [extracellular space] -> ADP [cytosol] + H+ [cytosol] + Molybdate [cytosol] + Phosphate [cytosol]
   Genes: NZ_CP030105_1_1752

72. Methanesulfonate transport via ABC system (MSO3abc)
   ATP [cytosol] + H2O [cytosol] + Methanesulfonate [extracellular space] -> ADP [cytosol] + H+ [cytosol] + Methanesulfonate [cytosol] + Phosphate [cytosol]
   Genes: NZ_CP030105_1_108 and NZ_CP030105_1_109

73. Sodium proton antiporter (H:NA is 2) (NAt3_2)
   Sodium [cytosol] + 2 H+ [extracellular space] -> 2 H+ [cytosol] + Sodium [extracellular space]
   Genes: NZ_CP030105_1_16 or NZ_CP030105_1_1801

74. Nitrate transport in via nitrite antiport (NO3t7)
   Nitrite [cytosol] + Nitrate [extracellular space] -> Nitrate [cytosol] + Nitrite [extracellular space]

75. O-antigen unit (O5) translocase (OAO5t3pp)
   H+ [periplasm] + Undecaprenyl diphosphate galactose-rhamnose-mannose-abequose-acetyl [cytosol] -> H+ [cytosol] + Undecaprenyl diphosphate galactose-rhamnose-mannose-abequose-acetyl [periplasm]

76. O-antigen unit (O5) translocase (OAO5t3ex)
   Undecaprenyl diphosphate galactose-rhamnose-mannose-abequose-acetyl [periplasm] -> Undecaprenyl diphosphate galactose-rhamnose-mannose-abequose-acetyl [extracellular space]

77. Octadecanoate transport via proton symport (OCDCAt2pp)
   H+ [periplasm] + Octadecanoate (n-C18:0) [periplasm] -> H+ [cytosol] + Octadecanoate (n-C18:0) [cytosol]

78. Octadecenoate transport via proton symport (OCDCEAt2pp)
   H+ [periplasm] + Octadecenoate (n-C18:1) [periplasm] -> H+ [cytosol] + Octadecenoate (n-C18:1) [cytosol]

79. Pdima translocase (PDIMAT)
   Phthiocerol dimycocerosate A (Mtb) [cytosol] -> Phthiocerol dimycocerosate A (Mtb) [extracellular space]

80. Phosphate transport via ABC system (PIabc), EC 3.6.3.27
   ATP [cytosol] + H2O [cytosol] + Phosphate [extracellular space] -> ADP [cytosol] + H+ [cytosol] + 2 Phosphate [cytosol]
   Genes: NZ_CP030105_1_251 or NZ_CP030105_1_252 or (NZ_CP030105_1_238 and NZ_CP030105_1_249 and NZ_CP030105_1_250 and NZ_CP030105_1_252)

81. L-proline transport via ABC system (PROabc)
   ATP [cytosol] + H2O [cytosol] + L-Proline [extracellular space] -> ADP [cytosol] + H+ [cytosol] + Phosphate [cytosol] + L-Proline [cytosol]
   Genes: (NZ_CP030105_1_1424 and NZ_CP030105_1_2054) or (NZ_CP030105_1_2988 and NZ_CP030105_1_2989) or (NZ_CP030105_1_980 and NZ_CP030105_1_981 and NZ_CP030105_1_982)

82. Putrescine transport via ABC system (PTRCabc), EC 3.6.3.31
   ATP [cytosol] + H2O [cytosol] + Putrescine [extracellular space] -> ADP [cytosol] + H+ [cytosol] + Phosphate [cytosol] + Putrescine [cytosol]
   Genes: NZ_CP030105_1_1167 or NZ_CP030105_1_2243

83. Agmatine/putrescine antiporter (periplasm) (AGMPTRCtpp)
   Putrescine [cytosol] + Agmatine [periplasm] <-> Agmatine [cytosol] + Putrescine [periplasm]
   Genes: NZ_CP030105_1_2430

84. Raffinose transport in via proton symport (RAFFINt2)
   H+ [extracellular space] + Raffinose [extracellular space] -> H+ [cytosol] + Raffinose [cytosol]

85. Riboflavin transport in via proton symport (RIBFLVt2)
   H+ [extracellular space] + Riboflavin [extracellular space] -> H+ [cytosol] + Riboflavin [cytosol]
   Genes: NZ_CP030105_1_1281

86. L-rhamnose transport (ATP-dependent) (RMNabc)
   ATP [cytosol] + H2O [cytosol] + L-Rhamnose [extracellular space] -> ADP [cytosol] + H+ [cytosol] + Phosphate [cytosol] + L-Rhamnose [cytosol]
   Genes: NZ_CP030105_1_677

87. Salicin transport via PEP:Pyr PTS (SALCpts)
   Phosphoenolpyruvate [cytosol] + Salicin [extracellular space] -> Pyruvate [cytosol] + Salicin 6-phosphate [cytosol]
   Genes: NZ_CP030105_1_2525 and NZ_CP030105_1_682 and NZ_CP030105_1_683

88. L-serine transport via ABC system (periplasm) (SERabcpp)
   ATP [cytosol] + H2O [cytosol] + L-Serine [periplasm] -> ADP [cytosol] + H+ [cytosol] + Phosphate [cytosol] + L-Serine [cytosol]
   Genes: NZ_CP030105_1_279

89. L serine reversible transport via proton symport (SERt2r)
   H+ [extracellular space] + L-Serine [extracellular space] <-> H+ [cytosol] + L-Serine [cytosol]
   Genes: NZ_CP030105_1_1220 or NZ_CP030105_1_2770 or NZ_CP030105_1_88

90. Spermidine transport via ABC system (SPMDabc), EC 3.6.3.31
   ATP [cytosol] + H2O [cytosol] + Spermidine [extracellular space] -> ADP [cytosol] + H+ [cytosol] + Phosphate [cytosol] + Spermidine [cytosol]
   Genes: NZ_CP030105_1_1167 or NZ_CP030105_1_2243 or (NZ_CP030105_1_2942 and NZ_CP030105_1_2943 and NZ_CP030105_1_2944 and NZ_CP030105_1_2945)

91. Sulfur diffusion (St)
   Sulfur [extracellular space] <-> Sulfur [cytosol]
   Genes: none (spontaneous)

92. Sucrose transport via PEP:Pyr PTS (SUCpts)
   Phosphoenolpyruvate [cytosol] + Sucrose [extracellular space] -> Pyruvate [cytosol] + Sucrose 6-phosphate [cytosol]
   Genes: NZ_CP030105_1_2828 or (NZ_CP030105_1_682 and NZ_CP030105_1_683) or (NZ_CP030105_1_2299 and NZ_CP030105_1_682 and NZ_CP030105_1_683)

93. Sulfate transport via ABC system (SULabc), EC 3.6.3.25
   ATP [cytosol] + H2O [cytosol] + Sulfate [extracellular space] -> ADP [cytosol] + H+ [cytosol] + Phosphate [cytosol] + Sulfate [cytosol]
   Genes: NZ_CP030105_1_1167 or NZ_CP030105_1_2862 or NZ_CP030105_1_730

94. Tartrate/succinate antiporter (TARTRt7)
   Succinate [cytosol] + L-tartrate [extracellular space] <-> L-tartrate [cytosol] + Succinate [extracellular space]

95. Taurine transport via ABC system (TAURabc), EC 3.6.3.36
   ATP [cytosol] + H2O [cytosol] + Taurine [extracellular space] -> ADP [cytosol] + H+ [cytosol] + Phosphate [cytosol] + Taurine [cytosol]
   Genes: NZ_CP030105_1_107 or NZ_CP030105_1_108 or (NZ_CP030105_1_108 and NZ_CP030105_1_109)

96. Thiamine transport via ABC system (THMabc)
   ATP [cytosol] + H2O [cytosol] + Thiamin [extracellular space] -> ADP [cytosol] + H+ [cytosol] + Phosphate [cytosol] + Thiamin [cytosol]
   Genes: NZ_CP030105_1_1752

97. L threonine reversible transport via proton symport (THRt2r)
   H+ [extracellular space] + L-Threonine [extracellular space] <-> H+ [cytosol] + L-Threonine [cytosol]
   Genes: NZ_CP030105_1_2432

98. Trehalose  transport via ABC system (TREabc)
   ATP [cytosol] + H2O [cytosol] + Trehalose [extracellular space] -> ADP [cytosol] + H+ [cytosol] + Phosphate [cytosol] + Trehalose [cytosol]
   Genes: NZ_CP030105_1_719

99. Trehalose transport via PEP:Pyr PTS (TREpts), EC 2.7.1.69
   Phosphoenolpyruvate [cytosol] + Trehalose [extracellular space] -> Pyruvate [cytosol] + Alpha,alpha'-Trehalose 6-phosphate [cytosol]
   Genes: NZ_CP030105_1_2299 and NZ_CP030105_1_682 and NZ_CP030105_1_683

100. Thiosulfate transport via ABC system (TSULabc), EC 3.6.3.25
   ATP [cytosol] + H2O [cytosol] + Thiosulfate [extracellular space] -> ADP [cytosol] + H+ [cytosol] + Phosphate [cytosol] + Thiosulfate [cytosol]
   Genes: NZ_CP030105_1_1167 or NZ_CP030105_1_730

101. Tetradecanoate transport via proton symport (TTDCAt2pp)
   H+ [periplasm] + Tetradecanoate (n-C14:0) [periplasm] -> H+ [cytosol] + Tetradecanoate (n-C14:0) [cytosol]

102. Uracil transport in via proton symport (URAt2)
   H+ [extracellular space] + Uracil [extracellular space] -> H+ [cytosol] + Uracil [cytosol]
   Genes: NZ_CP030105_1_1680

103. Urate permease (URATEt_1)
   H+ [extracellular space] + Urate [extracellular space] <-> H+ [cytosol] + Urate [cytosol]
   Genes: NZ_CP030105_1_1875

104. L-valine transport via ABC system (VALabc)
   ATP [cytosol] + H2O [cytosol] + L-Valine [extracellular space] -> ADP [cytosol] + H+ [cytosol] + Phosphate [cytosol] + L-Valine [cytosol]
   Genes: (NZ_CP030105_1_2107 and NZ_CP030105_1_2108) or (NZ_CP030105_1_2107 and NZ_CP030105_1_2108 and NZ_CP030105_1_2109 and NZ_CP030105_1_2110 and NZ_CP030105_1_2111)

105. L valine reversible transport via proton symport (VALt2r)
   H+ [extracellular space] + L-Valine [extracellular space] <-> H+ [cytosol] + L-Valine [cytosol]
   Genes: NZ_CP030105_1_1537 or NZ_CP030105_1_2271

106. Xanthine transport in via proton symport (XANt2)
   H+ [extracellular space] + Xanthine [extracellular space] -> H+ [cytosol] + Xanthine [cytosol]
   Genes: NZ_CP030105_1_1875

107. D-xylose transport via ABC system (XYLabc)
   ATP [cytosol] + H2O [cytosol] + D-Xylose [extracellular space] -> ADP [cytosol] + H+ [cytosol] + Phosphate [cytosol] + D-Xylose [cytosol]
   Genes: NZ_CP030105_1_677 or NZ_CP030105_1_719

108. D-xylose transport in via proton symport (XYLt2)
   H+ [extracellular space] + D-Xylose [extracellular space] -> H+ [cytosol] + D-Xylose [cytosol]
   Genes: NZ_CP030105_1_2557 or NZ_CP030105_1_379

109. Acetoin transport via ABC system (ACTNabc)
   ATP [cytosol] + H2O [cytosol] + R Acetoin [extracellular space] -> ADP [cytosol] + H+ [cytosol] + Phosphate [cytosol] + R Acetoin [cytosol]
   Genes: NZ_CP030105_1_1341 and NZ_CP030105_1_1900

110. Acetoin efflux  via ABC system (ACTNabc1)
   ATP [cytosol] + H2O [cytosol] + R Acetoin [cytosol] -> ADP [cytosol] + H+ [cytosol] + Phosphate [cytosol] + R Acetoin [extracellular space]
   Genes: NZ_CP030105_1_1341 and NZ_CP030105_1_1900

111. Copper export via ATPase (Cut1), EC 3.6.3.4
   ATP [cytosol] + Cu2+ [cytosol] + H2O [cytosol] -> ADP [cytosol] + H+ [cytosol] + Phosphate [cytosol] + Cu2+ [extracellular space]
   Genes: NZ_CP030105_1_2168 or NZ_CP030105_1_2415

112. Copper transport via ABC system (Cuabc), EC 3.6.3.4
   ATP [cytosol] + H2O [cytosol] + Cu2+ [extracellular space] -> ADP [cytosol] + Cu2+ [cytosol] + H+ [cytosol] + Phosphate [cytosol]

113. D-ribose transport via ABC system (RIBabc), EC 3.6.3.17
   ATP [cytosol] + H2O [cytosol] + D-Ribose [extracellular space] -> ADP [cytosol] + H+ [cytosol] + Phosphate [cytosol] + D-Ribose [cytosol]
   Genes: NZ_CP030105_1_1183 or NZ_CP030105_1_2638 or NZ_CP030105_1_719 or NZ_CP030105_1_747 or (NZ_CP030105_1_2646 and NZ_CP030105_1_2647)

114. D ribose transport out via ABC system (RIBabc1)
   ATP [cytosol] + H2O [cytosol] + D-Ribose [cytosol] -> ADP [cytosol] + H+ [cytosol] + Phosphate [cytosol] + D-Ribose [extracellular space]
   Genes: NZ_CP030105_1_1183

115. Zinc transport out via antiport (ZN2t4)
   Zinc [cytosol] + H+ [extracellular space] + Potassium [extracellular space] -> H+ [cytosol] + Potassium [cytosol] + Zinc [extracellular space]
   Genes: NZ_CP030105_1_2356

116. Zinc transport via ABC system (ZNabc), EC 3.6.3.5
   ATP [cytosol] + H2O [cytosol] + Zinc [extracellular space] -> ADP [cytosol] + H+ [cytosol] + Phosphate [cytosol] + Zinc [cytosol]
   Genes: NZ_CP030105_1_1332 or NZ_CP030105_1_72 or (NZ_CP030105_1_2369 and NZ_CP030105_1_72) or (NZ_CP030105_1_538 and NZ_CP030105_1_539)